Path2Models BMID000000140826: Lysine degradation
Organism: Halothiobacillus neapolitanus (strain ATCC 23641 / c2)
1 reaction and 1 gene.
The model assigns no subsystems; reactions are grouped by the KEGG pathway of their KEGG reaction, so a group may be only a fragment of its pathway. Arrows are two-way because the pipeline did not curate directions.

- H(+) + L-lysinium(1+) ⇌ CO(2) + cadaverine in the intracellular. L-lysine carboxy-lyase (cadaverine-forming) (EC 4.1.1.18), encoded by MetaCyc_GIVV_1123_MONOMER.